A KEGG organism pathway
Organism: Lysobacter helvus (Prokaryotes > Bacteria > other Gammaproteobacteria > Lysobacter) (part 2 of 2)
Projected from a reference pathway through KEGG orthologs, so not all of it need apply to this organism.

## Reaction sequence 12 (genes listed for only part of it)
2) 4-Hydroxybenzoate + all-trans-Polyprenyl diphosphate => 4-Hydroxy-3-polyprenylbenzoate. all-trans-Polyprenyl diphosphate + 4-Hydroxybenzoate <=> 4-Hydroxy-3-polyprenylbenzoate + Diphosphate (R05000, EC 2.5.1.39). Catalysed by 4-hydroxybenzoate polyprenyltransferase: ubiA (LYSHEL_12700).
3) 4-Hydroxy-3-polyprenylbenzoate => 2-Polyprenylphenol. Reaction R04985. No gene is listed for this step.
4) 2-Polyprenylphenol => 2-Polyprenyl-6-hydroxyphenol. Reaction R08768. No gene is listed for this step.
5) 2-Polyprenyl-6-hydroxyphenol => 2-Polyprenyl-6-methoxyphenol. 2-Polyprenyl-6-hydroxyphenol + S-Adenosyl-L-methionine <=> 2-Polyprenyl-6-methoxyphenol + S-Adenosyl-L-homocysteine (R08769, EC 2.1.1.222). Catalysed by 2-polyprenyl-6-hydroxyphenyl methylase / 3-demethylubiquinone-9 3-methyltransferase: ubiG (LYSHEL_01380).
6) 2-Polyprenyl-6-methoxyphenol => 2-Methoxy-6-all-trans-polyprenyl-1,4-benzoquinol. 2-Polyprenyl-6-methoxyphenol + Oxygen <=> 2-Methoxy-6-all-trans-polyprenyl-1,4-benzoquinol + H2O (R12658, EC 1.14.13.-). Catalysed by 2-octaprenyl-6-methoxyphenol hydroxylase: ubiH (LYSHEL_05730).
7) 2-Methoxy-6-all-trans-polyprenyl-1,4-benzoquinol => 5-Methoxy-2-methyl-3-(all-trans-polyprenyl)benzene-1,4-diol. S-Adenosyl-L-methionine + 2-Methoxy-6-all-trans-polyprenyl-1,4-benzoquinol <=> S-Adenosyl-L-homocysteine + 5-Methoxy-2-methyl-3-(all-trans-polyprenyl)benzene-1,4-diol (R09737, EC 2.1.1.201). Catalysed by demethylmenaquinone methyltransferase / 2-methoxy-6-polyprenyl-1,4-benzoquinol methylase: ubiE (LYSHEL_11190).
8) 5-Methoxy-2-methyl-3-(all-trans-polyprenyl)benzene-1,4-diol => 3-Demethylubiquinol. 5-Methoxy-2-methyl-3-(all-trans-polyprenyl)benzene-1,4-diol + Reduced acceptor + Oxygen <=> 3-Demethylubiquinol + Acceptor + H2O (R12067, EC 1.14.99.60). Catalysed by 3-demethoxyubiquinol 3-hydroxylase: visC (LYSHEL_05720); 3-demethoxyubiquinol 3-hydroxylase: coq7 (LYSHEL_08980).
9) 3-Demethylubiquinol => Ubiquinol. S-Adenosyl-L-methionine + 3-Demethylubiquinol <=> S-Adenosyl-L-homocysteine + Ubiquinol (R12657, EC 2.1.1.64). Catalysed by 2-polyprenyl-6-hydroxyphenyl methylase / 3-demethylubiquinone-9 3-methyltransferase: ubiG.

## Reaction sequence 13 (genes listed for only part of it)
1) L-Tryptophan => L-Formylkynurenine. L-Tryptophan + Oxygen <=> L-Formylkynurenine (R00678, EC 1.13.11.11). Catalysed by tryptophan 2,3-dioxygenase: kynA (LYSHEL_09290).
2) L-Formylkynurenine => L-Kynurenine. Reaction R01959. No gene is listed for this step.
3) L-Kynurenine => 3-Hydroxy-L-kynurenine. L-Kynurenine + Oxygen + NADPH + H+ <=> 3-Hydroxy-L-kynurenine + NADP+ + H2O (R01960, EC 1.14.13.9). Catalysed by kynurenine 3-monooxygenase: kmo (LYSHEL_30100).
4) 3-Hydroxy-L-kynurenine => 3-Hydroxyanthranilate. 3-Hydroxy-L-kynurenine + H2O <=> 3-Hydroxyanthranilate + L-Alanine (R02668, EC 3.7.1.3). Catalysed by kynureninase: kynU (LYSHEL_30090).
5) 3-Hydroxyanthranilate => 2-Amino-3-carboxymuconate semialdehyde. 3-Hydroxyanthranilate + Oxygen <=> 2-Amino-3-carboxymuconate semialdehyde (R02665, EC 1.13.11.6). Catalysed by 3-hydroxyanthranilate 3,4-dioxygenase: nbaC (LYSHEL_30010).
6) 2-Amino-3-carboxymuconate semialdehyde => Quinolinate. Quinolinate + H2O <=> 2-Amino-3-carboxymuconate semialdehyde (R04293). Non-enzymatic.
7) Quinolinate => Nicotinate D-ribonucleotide. Nicotinate D-ribonucleotide + Diphosphate + CO2 <=> Quinolinate + 5-Phospho-alpha-D-ribose 1-diphosphate (R03348, EC 2.4.2.19). Catalysed by nicotinate-nucleotide pyrophosphorylase (carboxylating): nadC (LYSHEL_19940).
8) Nicotinate D-ribonucleotide => Deamino-NAD+. ATP + Nicotinate D-ribonucleotide <=> Diphosphate + Deamino-NAD+ (R03005, EC 2.7.7.18). Catalysed by nicotinate-nucleotide adenylyltransferase: LYSHEL_20960.
9) Deamino-NAD+ => NAD+. ATP + Deamino-NAD+ + Ammonia <=> AMP + Diphosphate + NAD+ (R00189, EC 6.3.1.5). Catalysed by NAD+ synthase: nadE (LYSHEL_07580).

## Reaction sequence 14
1) L-Glutamine => Carbamoyl phosphate. 2 ATP + L-Glutamine + HCO3- + H2O <=> 2 ADP + Orthophosphate + L-Glutamate + Carbamoyl phosphate (R00575, EC 6.3.5.5). Catalysed by carbamoyl-phosphate synthase large subunit: carB (LYSHEL_28850); carbamoyl-phosphate synthase small subunit: carA (LYSHEL_28880).
2) Carbamoyl phosphate => N-Carbamoyl-L-aspartate. Carbamoyl phosphate + L-Aspartate <=> Orthophosphate + N-Carbamoyl-L-aspartate (R01397, EC 2.1.3.2). Catalysed by aspartate carbamoyltransferase catalytic subunit: pyrB (LYSHEL_18460).
3) N-Carbamoyl-L-aspartate => (S)-Dihydroorotate. (S)-Dihydroorotate + H2O <=> N-Carbamoyl-L-aspartate (R01993, EC 3.5.2.3). Catalysed by dihydroorotase: pyrC (LYSHEL_01330).
4) (S)-Dihydroorotate => Orotate. (S)-Dihydroorotate + Quinone <=> Orotate + Hydroquinone (R01868, EC 1.3.5.2). Catalysed by dihydroorotate dehydrogenase: pyrD (LYSHEL_23760).
5) Orotate + 5-Phospho-alpha-D-ribose 1-diphosphate => Orotidine 5'-phosphate. Orotidine 5'-phosphate + Diphosphate <=> Orotate + 5-Phospho-alpha-D-ribose 1-diphosphate (R01870, EC 2.4.2.10). Catalysed by orotate phosphoribosyltransferase: pyrE (LYSHEL_14040).
6) Orotidine 5'-phosphate => UMP. Orotidine 5'-phosphate <=> UMP + CO2 (R00965, EC 4.1.1.23). Catalysed by orotidine-5'-phosphate decarboxylase: pyrF (LYSHEL_08220).

## Reaction sequence 15 (genes listed for only part of it)
1) Sulfur-carrier protein => Adenylyl-[sulfur-carrier protein]. Reaction R07459. No gene is listed for this step.
2) Adenylyl-[sulfur-carrier protein] => Thiocarboxy-[sulfur-carrier protein]. Reaction R07461. No gene is listed for this step.
3) New starting compound: L-Tyrosine => Iminoglycine. Reaction R10246. No gene is listed for this step.
4) 1-Deoxy-D-xylulose 5-phosphate + Iminoglycine + Thiocarboxy-[sulfur-carrier protein] => 2-[(2R,5Z)-2-Carboxy-4-methylthiazol-5(2H)-ylidene]ethyl phosphate. 1-Deoxy-D-xylulose 5-phosphate + Iminoglycine + Thiocarboxy-[sulfur-carrier protein] <=> 2-[(2R,5Z)-2-Carboxy-4-methylthiazol-5(2H)-ylidene]ethyl phosphate + Sulfur-carrier protein + 2 H2O (R10247, EC 2.8.1.10). Catalysed by thiazole synthase: thiG (LYSHEL_17680).
5) 2-[(2R,5Z)-2-Carboxy-4-methylthiazol-5(2H)-ylidene]ethyl phosphate => 2-(2-Carboxy-4-methylthiazol-5-yl)ethyl phosphate. Reaction R09977. No gene is listed for this step.
6) New starting compound: Aminoimidazole ribotide => 4-Amino-2-methyl-5-(phosphooxymethyl)pyrimidine. Aminoimidazole ribotide + S-Adenosyl-L-methionine <=> 4-Amino-2-methyl-5-(phosphooxymethyl)pyrimidine + 5'-Deoxyadenosine + L-Methionine + Formate + CO (R03472, EC 4.1.99.17). Catalysed by phosphomethylpyrimidine synthase: thiC (LYSHEL_16810).
7) 4-Amino-2-methyl-5-(phosphooxymethyl)pyrimidine => 4-Amino-5-hydroxymethyl-2-methylpyrimidine diphosphate. ATP + 4-Amino-2-methyl-5-(phosphooxymethyl)pyrimidine <=> ADP + 4-Amino-5-hydroxymethyl-2-methylpyrimidine diphosphate (R04509, EC 2.7.4.7). Catalysed by hydroxymethylpyrimidine/phosphomethylpyrimidine kinase: thiD (LYSHEL_23790).
8) 4-Amino-5-hydroxymethyl-2-methylpyrimidine diphosphate + 2-(2-Carboxy-4-methylthiazol-5-yl)ethyl phosphate => Thiamin monophosphate. 4-Amino-5-hydroxymethyl-2-methylpyrimidine diphosphate + 2-(2-Carboxy-4-methylthiazol-5-yl)ethyl phosphate <=> Thiamin monophosphate + Diphosphate + CO2 (R10712, EC 2.5.1.3). Catalysed by thiamine-phosphate pyrophosphorylase: thiE (LYSHEL_17000).
9) Thiamin monophosphate => Thiamin diphosphate. ATP + Thiamin monophosphate <=> ADP + Thiamin diphosphate (R00617, EC 2.7.4.16). Catalysed by thiamine-monophosphate kinase: thiL (LYSHEL_08100).

## Reaction sequence 16 (genes listed for only part of it)
1) D-Erythrose 4-phosphate <=> 4-Phospho-D-erythronate. Reaction R01825. No gene is listed for this step.
2) 4-Phospho-D-erythronate <=> 2-Oxo-3-hydroxy-4-phosphobutanoate. Reaction R04210. No gene is listed for this step.
3) 2-Oxo-3-hydroxy-4-phosphobutanoate <=> O-Phospho-4-hydroxy-L-threonine. O-Phospho-4-hydroxy-L-threonine + 2-Oxoglutarate <=> 2-Oxo-3-hydroxy-4-phosphobutanoate + L-Glutamate (R05085, EC 2.6.1.52). Catalysed by phosphoserine aminotransferase: serC (LYSHEL_27470).
4) O-Phospho-4-hydroxy-L-threonine => 2-Amino-3-oxo-4-phosphonooxybutyrate. O-Phospho-4-hydroxy-L-threonine + NAD+ <=> 2-Amino-3-oxo-4-phosphonooxybutyrate + NADH + H+ (R05681, EC 1.1.1.262). Catalysed by 4-hydroxythreonine-4-phosphate dehydrogenase: pdxA (LYSHEL_05800).
5) 2-Amino-3-oxo-4-phosphonooxybutyrate => 3-Amino-2-oxopropyl phosphate. 2-Amino-3-oxo-4-phosphonooxybutyrate <=> 3-Amino-2-oxopropyl phosphate + CO2 (R07406, EC 1.1.1.262). Catalysed by 4-hydroxythreonine-4-phosphate dehydrogenase: pdxA.
6) 3-Amino-2-oxopropyl phosphate => Pyridoxine phosphate. 3-Amino-2-oxopropyl phosphate + 1-Deoxy-D-xylulose 5-phosphate <=> Pyridoxine phosphate + Orthophosphate + 2 H2O (R05838, EC 2.6.99.2). Catalysed by pyridoxine 5-phosphate synthase: pdxJ (LYSHEL_12310).
7) Pyridoxine phosphate => Pyridoxal phosphate. Pyridoxine phosphate + Oxygen <=> Hydrogen peroxide + Pyridoxal phosphate (R00278, EC 1.4.3.5). Catalysed by pyridoxamine 5'-phosphate oxidase: pdxH (LYSHEL_18370).

## Reaction sequence 17 (genes listed for only part of it)
1) L-Valine <=> 3-Methyl-2-oxobutanoic acid. L-Valine + 2-Oxoglutarate <=> 3-Methyl-2-oxobutanoic acid + L-Glutamate (R01214, EC 2.6.1.42). Catalysed by branched-chain amino acid aminotransferase: ilvE (LYSHEL_17750).
2) 3-Methyl-2-oxobutanoic acid => 2-Dehydropantoate. 5,10-Methylenetetrahydrofolate + 3-Methyl-2-oxobutanoic acid + H2O <=> Tetrahydrofolate + 2-Dehydropantoate (R01226, EC 2.1.2.11). Catalysed by 3-methyl-2-oxobutanoate hydroxymethyltransferase: panB (LYSHEL_23880).
3) 2-Dehydropantoate => (R)-Pantoate. Reaction R02472. No gene is listed for this step.
4) New starting compound: L-Aspartate => beta-Alanine. L-Aspartate <=> beta-Alanine + CO2 (R00489, EC 4.1.1.11). Catalysed by aspartate 1-decarboxylase: panD (LYSHEL_23900).
5) (R)-Pantoate + beta-Alanine => Pantothenate. ATP + (R)-Pantoate + beta-Alanine <=> AMP + Diphosphate + Pantothenate (R02473, EC 6.3.2.1). Catalysed by pantoate--beta-alanine ligase: panC (LYSHEL_23890).

## Reaction sequence 18 (genes listed for only part of it)
1) Tetrahydrofolate => 5,10-Methylenetetrahydrofolate. 5,10-Methylenetetrahydrofolate + Glycine + H2O <=> Tetrahydrofolate + L-Serine (R00945, EC 2.1.2.1). Catalysed by glycine hydroxymethyltransferase: glyA (LYSHEL_08200).
2) 5,10-Methylenetetrahydrofolate <=> 5,10-Methenyltetrahydrofolate. 5,10-Methylenetetrahydrofolate + NADP+ <=> 5,10-Methenyltetrahydrofolate + NADPH (R01220, EC 1.5.1.5). Catalysed by methylenetetrahydrofolate dehydrogenase (NADP+) / methenyltetrahydrofolate cyclohydrolase: folD (LYSHEL_28250).
3) 5,10-Methenyltetrahydrofolate <=> 10-Formyltetrahydrofolate. 5,10-Methenyltetrahydrofolate + H2O <=> 10-Formyltetrahydrofolate + H+ (R01655, EC 3.5.4.9). Catalysed by methylenetetrahydrofolate dehydrogenase (NADP+) / methenyltetrahydrofolate cyclohydrolase: folD.
4) 10-Formyltetrahydrofolate => Tetrahydrofolate. Reaction R00943. No gene is listed for this step.

## Further reactions
* Uroporphyrinogen III => Precorrin 2. 2 S-Adenosyl-L-methionine + Uroporphyrinogen III <=> 2 S-Adenosyl-L-homocysteine + Precorrin 2 (R03194, EC 2.1.1.107). Catalysed by uroporphyrin-III C-methyltransferase: LYSHEL_11300.
* 1,4-Dihydroxy-2-naphthoyl-CoA => 1,4-Dihydroxy-2-naphthoate. 1,4-Dihydroxy-2-naphthoyl-CoA + H2O <=> 1,4-Dihydroxy-2-naphthoate + CoA (R07262, EC 3.1.2.28). Catalysed by 1,4-dihydroxy-2-naphthoyl-CoA hydrolase: LYSHEL_13420.
* Demethylmenaquinol => Menaquinol. Demethylmenaquinol + S-Adenosyl-L-methionine <=> Menaquinol + S-Adenosyl-L-homocysteine (R09736, EC 2.1.1.163). Catalysed by demethylmenaquinone methyltransferase / 2-methoxy-6-polyprenyl-1,4-benzoquinol methylase: ubiE.
* Cob(II)yrinate a,c diamide => Adenosyl cobyrinate a,c diamide. 2 ATP + 2 Cob(II)yrinate a,c diamide + [Reduced NADPH---hemoprotein reductase] <=> 2 Triphosphate + 2 Adenosyl cobyrinate a,c diamide + [Oxidized NADPH---hemoprotein reductase] (R12184, EC 2.5.1.17). Catalysed by cob(I)alamin adenosyltransferase: LYSHEL_05750.
* Coproporphyrin III => Fe-coproporphyrin III. Fe-coproporphyrin III + 2 H+ <=> Coproporphyrin III + Fe2+ (R11329, EC 4.99.1.9). Catalysed by protoporphyrin/coproporphyrin ferrochelatase: hemH.
* D-Glucose 1-phosphate => UDP-glucose. UTP + D-Glucose 1-phosphate <=> Diphosphate + UDP-glucose (R00289, EC 2.7.7.9). Catalysed by UTP--glucose-1-phosphate uridylyltransferase: galU (LYSHEL_28050).
* UDP-glucose => UDP-glucuronate. UDP-glucose + H2O + 2 NAD+ <=> UDP-glucuronate + 2 NADH + 2 H+ (R00286, EC 1.1.1.22). Catalysed by UDPglucose 6-dehydrogenase: ugd (LYSHEL_30280).
* Thiamin monophosphate => Thiamine. Thiamin monophosphate + H2O <=> Thiamine + Orthophosphate (R02135, EC 3.1.3.1). Catalysed by alkaline phosphatase: phoA.
* 8-Amino-7-(carboxyamino)nonanoate => Dethiobiotin. 8-Amino-7-(carboxyamino)nonanoate + ATP <=> Dethiobiotin + ADP + Orthophosphate (R12934, EC 6.3.3.3). Catalysed by dethiobiotin synthetase: bioD.
* 4-Amino-4-deoxychorismate => 4-Aminobenzoate. 4-Amino-4-deoxychorismate <=> 4-Aminobenzoate + Pyruvate (R05553, EC 4.1.3.38). Catalysed by 4-amino-4-deoxychorismate lyase: pabC (LYSHEL_02290).
* Phylloquinone => Phylloquinol. Phylloquinone + NADH + H+ <=> Phylloquinol + NAD+ (R03816, EC 1.6.5.2). Catalysed by NAD(P)H dehydrogenase (quinone): LYSHEL_05340.
* Heme => Heme O. Heme + H2O + trans,trans-Farnesyl diphosphate <=> Heme O + Diphosphate (R07411, EC 2.5.1.141). Catalysed by heme o synthase: cyoE (LYSHEL_14320).
* Heme O => Heme A. Heme O + H2O + 2 Acceptor <=> Heme A + 2 Reduced acceptor (R07412, EC 1.17.99.9). Catalysed by heme a synthase: LYSHEL_14310.
* GTP => 7,8-Dihydroneopterin 3'-triphosphate. GTP + H2O <=> 7,8-Dihydroneopterin 3'-triphosphate + Formate (R00424, EC 3.5.4.16). Catalysed by GTP cyclohydrolase IA: folE; GTP cyclohydrolase IB: folE2.
* 7,8-Dihydroneopterin 3'-triphosphate => 6-Pyruvoyltetrahydropterin. 7,8-Dihydroneopterin 3'-triphosphate <=> 6-Pyruvoyltetrahydropterin + Triphosphate (R04286, EC 4.2.3.12). Catalysed by 6-pyruvoyltetrahydropterin/6-carboxytetrahydropterin synthase: ptps (LYSHEL_16220).
* 4-Methyl-5-(2-phosphooxyethyl)thiazole + 4-Amino-5-hydroxymethyl-2-methylpyrimidine diphosphate => Thiamin monophosphate. 4-Amino-5-hydroxymethyl-2-methylpyrimidine diphosphate + 4-Methyl-5-(2-phosphooxyethyl)thiazole <=> Diphosphate + Thiamin monophosphate (R03223, EC 2.5.1.3). Catalysed by thiamine-phosphate pyrophosphorylase: thiE.
* Menaquinone => Menaquinol. Menaquinone + H+ + NADH <=> Menaquinol + NAD+ (R02964, EC 1.6.5.2). Catalysed by NAD(P)H dehydrogenase (quinone): LYSHEL_05340.
* NAD+ => NADP+. ATP + NAD+ <=> ADP + NADP+ (R00104, EC 2.7.1.23). Catalysed by NAD+ kinase: nadK (LYSHEL_30180).
* Dihydrofolate <=> Folate. Dihydrofolate + NAD+ <=> Folate + NADH + H+ (R02235, EC 1.5.1.3). Catalysed by dihydrofolate reductase: folA.
* Folate => Tetrahydrofolate. Tetrahydrofolate + 2 NAD+ <=> Folate + 2 NADH + 2 H+ (R00937, EC 1.5.1.3). Catalysed by dihydrofolate reductase: folA.
* Tetrahydrofolate <=> THF-L-glutamate. ATP + Tetrahydrofolate + L-Glutamate <=> ADP + Orthophosphate + THF-L-glutamate (R00942, EC 6.3.2.17). Catalysed by dihydrofolate synthase / folylpolyglutamate synthase: folC.
* Folate => Tetrahydrofolate. Tetrahydrofolate + 2 NADP+ <=> Folate + 2 NADPH + 2 H+ (R00940, EC 1.5.1.3). Catalysed by dihydrofolate reductase: folA.
* Dihydrofolate <=> Folate. Dihydrofolate + NADP+ <=> Folate + NADPH + H+ (R02236, EC 1.5.1.3). Catalysed by dihydrofolate reductase: folA.
* UDP-glucuronate <=> UDP-D-galacturonate (R01385, EC 5.1.3.6). Catalysed by UDP-glucuronate 4-epimerase: wbnF (LYSHEL_11830).
* 4-Amino-5-hydroxymethyl-2-methylpyrimidine => 4-Amino-2-methyl-5-(phosphooxymethyl)pyrimidine. ATP + 4-Amino-5-hydroxymethyl-2-methylpyrimidine <=> ADP + 4-Amino-2-methyl-5-(phosphooxymethyl)pyrimidine (R03471, EC 2.7.1.49). Catalysed by hydroxymethylpyrimidine/phosphomethylpyrimidine kinase: thiD.
* Enzyme N6-(dihydrolipoyl)lysine <=> Enzyme N6-(lipoyl)lysine. Enzyme N6-(dihydrolipoyl)lysine + NAD+ <=> Enzyme N6-(lipoyl)lysine + NADH + H+ (R07618, EC 1.8.1.4). Catalysed by dihydrolipoyl dehydrogenase: lpdA (LYSHEL_15800), ldp (LYSHEL_30420).
* L-Methionine => S-Adenosyl-L-methionine. Orthophosphate + Diphosphate + S-Adenosyl-L-methionine <=> ATP + L-Methionine + H2O (R00177, EC 2.5.1.6). Catalysed by S-adenosylmethionine synthetase: metK (LYSHEL_17800).
* Cob(I)alamin => Cobamide coenzyme. ATP + Cob(I)alamin <=> Triphosphate + Cobamide coenzyme (R01492, EC 2.5.1.17). Catalysed by cob(I)alamin adenosyltransferase: LYSHEL_05750.
* Biopterin => Tetrahydrobiopterin. Tetrahydrobiopterin + 2 NADP+ <=> Biopterin + 2 NADPH + 2 H+ (R01812, EC 1.5.1.33). Catalysed by pteridine reductase: ptr1 (LYSHEL_14390).
* 3-(4-Hydroxyphenyl)pyruvate => Homogentisate. 3-(4-Hydroxyphenyl)pyruvate + Oxygen <=> Homogentisate + CO2 (R02521, EC 1.13.11.27). Catalysed by 4-hydroxyphenylpyruvate dioxygenase: LYSHEL_09260.
* Biopterin => 7,8-Dihydrobiopterin. 7,8-Dihydrobiopterin + NADP+ <=> Biopterin + NADPH + H+ (R12644, EC 1.5.1.33). Catalysed by pteridine reductase: ptr1.
* 7,8-Dihydrobiopterin => Tetrahydrobiopterin. Tetrahydrobiopterin + NADP+ <=> 7,8-Dihydrobiopterin + NADPH + H+ (R11765, EC 1.5.1.3, 1.5.1.33). Catalysed by dihydrofolate reductase: folA; pteridine reductase: ptr1.
* THF-polyglutamate <=> THF-polyglutamate. ATP + THF-polyglutamate(n) + L-Glutamate <=> ADP + Orthophosphate + THF-polyglutamate(n+1) (R04241, EC 6.3.2.17). Catalysed by dihydrofolate synthase / folylpolyglutamate synthase: folC.

This pathway is Biosynthesis of cofactors - Lysobacter helvus.
KEGG pathway lhx01240

## Modules complete in this genome
* Riboflavin biosynthesis, plants and bacteria, GTP => riboflavin/FMN/FAD (M00125)
* Tetrahydrofolate biosynthesis, GTP => THF (M00126)
* Adenine ribonucleotide biosynthesis, IMP => ADP,ATP (M00049)
* Pyrimidine ribonucleotide biosynthesis, UMP => UDP/UTP,CDP/CTP (M00052)
* Glutathione biosynthesis, glutamate => glutathione (M00118)
* Coenzyme A biosynthesis, pantothenate => CoA (M00120)
* Heme biosynthesis, plants and bacteria, glutamate => heme (M00121)
* Biotin biosynthesis, pimeloyl-ACP/CoA => biotin (M00123)
* Pimeloyl-ACP biosynthesis, BioC-BioH pathway, malonyl-ACP => pimeloyl-ACP (M00572)
* Lipoic acid biosynthesis, plants and bacteria, octanoyl-ACP => dihydrolipoyl-E2/H (M00881)
* Molybdenum cofactor biosynthesis, GTP => molybdenum cofactor (M00880)
